AGORA2 Pseudomonas aeruginosa 213BR: Heme synthesis
Organism: Pseudomonas aeruginosa 213BR
9 reactions and 12 genes.
Reactions are grouped by the subsystem they have in other AGORA2 strains.

- Fe2+ + Protoporphyrin -> 2 H+ + Protoheme in the cytoplasm. Ferrochelatase, Cytosol, encoded by IAK_RS0126610.
- Farnesyl diphosphate + H2O + Protoheme -> Heme O + Diphosphate in the cytoplasm. Heme O synthase (EC 2.5.1.-), encoded by IAK_RS0100620 or IAK_RS0107090.
- L-Glutamate 1-semialdehyde <-> 5-Amino-4-oxopentanoate in the cytoplasm. glutamate-1-semialdehyde aminotransferase (EC 5.4.3.8), encoded by IAK_RS0122520.
- 2 5-Amino-4-oxopentanoate -> 2 H2O + H+ + Porphobilinogen in the cytoplasm. Porphobilinogen Synthase (EC 4.2.1.24), encoded by IAK_RS0129725.
- H2O + 4 Porphobilinogen -> Hydroxymethylbilane + 4 Ammonium in the cytoplasm. Hydroxymethylbilane Synthase (EC 2.5.1.61, 4.3.1.8), encoded by IAK_RS0129815.
- Hydroxymethylbilane -> H2O + Uroporphyrinogen III in the cytoplasm. Uroporphyrinogen-Iii Synthase (EC 4.2.1.75), encoded by IAK_RS0129810 or WP_019725842.1 or WP_004348281.1 or IAK_RS0104115.
- 4 H+ + Uroporphyrinogen III -> 4 CO2 + Coproporphyrinogen III in the cytoplasm. Uroporphyrinogen Decarboxylase (Uroporphyrinogen Iii) (EC 4.1.1.37), encoded by IAK_RS0128610.
- Coproporphyrinogen III + 2 H+ + O2 -> 2 CO2 + 2 H2O + Protoporphyrinogen IX in the cytoplasm. Coproporphyrinogen Oxidase (O2 Required) (EC 1.3.3.3), encoded by IAK_RS0100155.
- UroporphyrinogenI + 4 H+ -> 4 CO2 + Coproporphyrinogen I in the cytoplasm. uroporphyrinogen decarboxylase (uroporphyrinogen I) (EC 4.1.1.37), encoded by IAK_RS0128610.